One subsystem of 2016_01_12_model (marichards/methanococcus), a genome-scale metabolic model of an organism or community that the file does not name: 3 reactions and 5 genes.

- ATP + NH3 + L-Glutamate -> H+ + Phosphate + ADP + L-Glutamine in the cytosol. L-Glutamate:ammonia ligase (ADP-forming) (EC 6.3.1.2), encoded by mmp1206.
- NADP + 2 L-Glutamate <-> H+ + NADPH + L-Glutamine + 2-Oxoglutarate in the cytosol. L-Glutamate:NADP+ oxidoreductase (transaminating) (EC 1.4.1.13), encoded by mmp0082 and mmp0081 and mmp0080.
- H2O + ATP + L-Aspartate + L-Glutamine -> PPi + L-Glutamate + AMP + L-Asparagine in the cytosol. L-aspartate:L-glutamine amido-ligase (AMP-forming) (EC 6.3.5.4), encoded by mmp0918.

Genes: mmp1206, mmp0082, mmp0081, mmp0080, mmp0918

Subsystem: Glutamine/Glutamate/Aspartate/Asparagine Biosynthesis